Peptidoglycan biosynthesis - Gluconobacter oxydans 621H
KEGG pathway gox00550
Organism: Gluconobacter oxydans 621H (Prokaryotes > Bacteria > Alphaproteobacteria > Gluconobacter)
Derived from the reference map by orthology, which does not show that the pathway is active here.
Class: Metabolism > Glycan biosynthesis and metabolism

## Reactions
  UDP-N-acetyl-alpha-D-glucosamine => UDP-N-acetyl-3-(1-carboxyvinyl)-D-glucosamine. Phosphoenolpyruvate + UDP-N-acetyl-alpha-D-glucosamine <=> UDP-N-acetyl-3-(1-carboxyvinyl)-D-glucosamine + Orthophosphate (R00660, EC 2.5.1.7). Catalysed by UDP-N-acetylglucosamine 1-carboxyvinyltransferase: GOX0850.
  UDP-N-acetyl-3-(1-carboxyvinyl)-D-glucosamine => UDP-N-acetylmuramate. UDP-N-acetylmuramate + NAD+ <=> UDP-N-acetyl-3-(1-carboxyvinyl)-D-glucosamine + NADH + H+ (R03191, EC 1.3.1.98). Catalysed by UDP-N-acetylmuramate dehydrogenase: GOX0160.
  UDP-N-acetylmuramate => UDP-N-acetylmuramoyl-L-alanine. ATP + UDP-N-acetylmuramate + L-Alanine <=> ADP + Orthophosphate + UDP-N-acetylmuramoyl-L-alanine (R03193, EC 6.3.2.8). Catalysed by UDP-N-acetylmuramate--alanine ligase: GOX0159.
  UDP-N-acetylmuramoyl-L-alanine => UDP-N-acetylmuramoyl-L-alanyl-D-glutamate. ATP + UDP-N-acetylmuramoyl-L-alanine + D-Glutamate <=> ADP + Orthophosphate + UDP-N-acetylmuramoyl-L-alanyl-D-glutamate (R02783, EC 6.3.2.9). Catalysed by UDP-N-acetylmuramoylalanine--D-glutamate ligase: GOX0156.
  UDP-N-acetylmuramoyl-L-alanyl-gamma-D-glutamyl-L-lysine + D-Alanyl-D-alanine => UDPMurNAc(oyl-L-Ala-D-gamma-Glu-L-Lys-D-Ala-D-Ala). ATP + UDP-N-acetylmuramoyl-L-alanyl-gamma-D-glutamyl-L-lysine + D-Alanyl-D-alanine <=> ADP + Orthophosphate + UDPMurNAc(oyl-L-Ala-D-gamma-Glu-L-Lys-D-Ala-D-Ala) (R04573, EC 6.3.2.10). Catalysed by UDP-N-acetylmuramoyl-tripeptide--D-alanyl-D-alanine ligase: GOX0154.
  UDPMurNAc(oyl-L-Ala-D-gamma-Glu-L-Lys-D-Ala-D-Ala) + di-trans,poly-cis-Undecaprenyl phosphate => MurAc(oyl-L-Ala-D-gamma-Glu-L-Lys-D-Ala-D-Ala)-diphospho-undecaprenol. UDPMurNAc(oyl-L-Ala-D-gamma-Glu-L-Lys-D-Ala-D-Ala) + di-trans,poly-cis-Undecaprenyl phosphate <=> UMP + MurAc(oyl-L-Ala-D-gamma-Glu-L-Lys-D-Ala-D-Ala)-diphospho-undecaprenol (R05629, EC 2.7.8.13). Catalysed by phospho-N-acetylmuramoyl-pentapeptide-transferase: GOX0155.
  MurAc(oyl-L-Ala-D-gamma-Glu-L-Lys-D-Ala-D-Ala)-diphospho-undecaprenol => Undecaprenyl-diphospho-N-acetylmuramoyl-(N-acetylglucosamine)-L-alanyl-gamma-D-glutamyl-L-lysyl-D-alanyl-D-alanine. MurAc(oyl-L-Ala-D-gamma-Glu-L-Lys-D-Ala-D-Ala)-diphospho-undecaprenol + UDP-N-acetyl-alpha-D-glucosamine <=> Undecaprenyl-diphospho-N-acetylmuramoyl-(N-acetylglucosamine)-L-alanyl-gamma-D-glutamyl-L-lysyl-D-alanyl-D-alanine + UDP (R05662, EC 2.4.1.227). Catalysed by UDP-N-acetylglucosamine--N-acetylmuramyl-(pentapeptide) pyrophosphoryl-undecaprenol N-acetylglucosamine transferase: GOX0158.
  UDP-N-acetylmuramoyl-L-alanyl-D-glutamate => UDP-N-acetylmuramoyl-L-alanyl-gamma-D-glutamyl-meso-2,6-diaminopimelate. ATP + UDP-N-acetylmuramoyl-L-alanyl-D-glutamate + meso-2,6-Diaminoheptanedioate <=> ADP + Orthophosphate + UDP-N-acetylmuramoyl-L-alanyl-gamma-D-glutamyl-meso-2,6-diaminopimelate (R02788, EC 6.3.2.13). Catalysed by UDP-N-acetylmuramoyl-L-alanyl-D-glutamate--2,6-diaminopimelate ligase: GOX0153.
  UDP-N-acetylmuramoyl-L-alanyl-gamma-D-glutamyl-meso-2,6-diaminopimelate + D-Alanyl-D-alanine => UDP-N-acetylmuramoyl-L-alanyl-D-glutamyl-6-carboxy-L-lysyl-D-alanyl-D-alanine. ATP + UDP-N-acetylmuramoyl-L-alanyl-gamma-D-glutamyl-meso-2,6-diaminopimelate + D-Alanyl-D-alanine <=> ADP + Orthophosphate + UDP-N-acetylmuramoyl-L-alanyl-D-glutamyl-6-carboxy-L-lysyl-D-alanyl-D-alanine (R04617, EC 6.3.2.10). Catalysed by UDP-N-acetylmuramoyl-tripeptide--D-alanyl-D-alanine ligase: GOX0154.
  UDP-N-acetylmuramoyl-L-alanyl-D-glutamyl-6-carboxy-L-lysyl-D-alanyl-D-alanine + di-trans,poly-cis-Undecaprenyl phosphate => Undecaprenyl-diphospho-N-acetylmuramoyl-L-alanyl-D-glutamyl-meso-2,6-diaminopimeloyl-D-alanyl-D-alanine. UDP-N-acetylmuramoyl-L-alanyl-D-glutamyl-6-carboxy-L-lysyl-D-alanyl-D-alanine + di-trans,poly-cis-Undecaprenyl phosphate <=> UMP + Undecaprenyl-diphospho-N-acetylmuramoyl-L-alanyl-D-glutamyl-meso-2,6-diaminopimeloyl-D-alanyl-D-alanine (R05630, EC 2.7.8.13). Catalysed by phospho-N-acetylmuramoyl-pentapeptide-transferase: GOX0155.
  Undecaprenyl-diphospho-N-acetylmuramoyl-L-alanyl-D-glutamyl-meso-2,6-diaminopimeloyl-D-alanyl-D-alanine => Undecaprenyl-diphospho-N-acetylmuramoyl-(N-acetylglucosamine)-L-alanyl-D-glutamyl-meso-2,6-diaminopimeloyl-D-alanyl-D-alanine. Undecaprenyl-diphospho-N-acetylmuramoyl-L-alanyl-D-glutamyl-meso-2,6-diaminopimeloyl-D-alanyl-D-alanine + UDP-N-acetyl-alpha-D-glucosamine <=> Undecaprenyl-diphospho-N-acetylmuramoyl-(N-acetylglucosamine)-L-alanyl-D-glutamyl-meso-2,6-diaminopimeloyl-D-alanyl-D-alanine + UDP (R05032, EC 2.4.1.227). Catalysed by UDP-N-acetylglucosamine--N-acetylmuramyl-(pentapeptide) pyrophosphoryl-undecaprenol N-acetylglucosamine transferase: GOX0158.
  UDP-N-acetyl-3-(1-carboxyvinyl)-D-glucosamine => UDP-N-acetylmuramate. UDP-N-acetylmuramate + NADP+ <=> UDP-N-acetyl-3-(1-carboxyvinyl)-D-glucosamine + NADPH + H+ (R03192, EC 1.3.1.98). Catalysed by UDP-N-acetylmuramate dehydrogenase: GOX0160.
  D-Alanine <=> D-Alanyl-D-alanine. ATP + 2 D-Alanine <=> ADP + Orthophosphate + D-Alanyl-D-alanine (R01150, EC 6.3.2.4). Catalysed by D-alanine-D-alanine ligase: GOX0161.
  trans,trans-Farnesyl diphosphate => di-trans,poly-cis-Undecaprenyl diphosphate. trans,trans-Farnesyl diphosphate + 8 Isopentenyl diphosphate <=> di-trans,poly-cis-Undecaprenyl diphosphate + 8 Diphosphate (R06447, EC 2.5.1.31). Catalysed by undecaprenyl diphosphate synthase: GOX1814.
  di-trans,poly-cis-Undecaprenyl diphosphate => di-trans,poly-cis-Undecaprenyl phosphate. di-trans,poly-cis-Undecaprenyl diphosphate + H2O <=> di-trans,poly-cis-Undecaprenyl phosphate + Orthophosphate (R05627, EC 3.6.1.27). Catalysed by undecaprenyl-diphosphatase: GOX0024.

## Other genes on the map
  GOX1284: Penicillin-binding protein 1 (Peptidoglycan synthetase) [K05366; EC 2.4.99.28, 3.4.16.4]
  GOX1740: Cell elongation specific D,D-transpeptidase [K05515; EC 3.4.16.4]
  GOX0152: Transpeptidase FtsI [K03587; EC 3.4.16.4]
  GOX0019: D-alanyl-D-alanine carboxypeptidase [K07258; EC 3.4.16.4]
